# Fatty acid degradation - Moritella sp. 24
KEGG pathway mori00071
Organism: Moritella sp. 24 (Prokaryotes > Bacteria > other Gammaproteobacteria > Alteromonadales)
The steps and any description are KEGG's general ones. This genome's genes are matched to them by orthology.
Only part of this genome's gene assignments is listed here.
Class: Metabolism > Lipid metabolism

## Reactions
  Primary alcohol <=> Aldehyde. Primary alcohol + NAD+ <=> Aldehyde + NADH + H+ (R00623, EC 1.1.1.1). Catalysed by acetaldehyde dehydrogenase / alcohol dehydrogenase: adhE (HWV00_14455).
